Biosynthesis of secondary metabolites - Mumia qirimensis (part 1 of 2)
KEGG pathway mqr01110
Organism: Mumia qirimensis (Prokaryotes > Bacteria > Actinomycetota > Mumia)
Projected from a reference pathway through KEGG orthologs, so not all of it need apply to this organism.
Only part of this genome's gene assignments is listed here.
Class: Pathway map

Valine/isoleucine biosynthesis, pyruvate => valine / 2-oxobutanoate => isoleucine (module M00019, complete in this genome)
1) Pyruvate <=> (S)-2-Acetolactate. (S)-2-Acetolactate + CO2 <=> 2 Pyruvate (R00226, EC 2.2.1.6). Catalysed by acetolactate synthase I/III small subunit: ilvN (AB3M34_14715).
2) (S)-2-Acetolactate <=> 3-Hydroxy-3-methyl-2-oxobutanoic acid (R05071, EC 1.1.1.86). Catalysed by ketol-acid reductoisomerase: ilvC (AB3M34_14710).
3) 3-Hydroxy-3-methyl-2-oxobutanoic acid <=> (R)-2,3-Dihydroxy-3-methylbutanoate. (R)-2,3-Dihydroxy-3-methylbutanoate + NADP+ <=> 3-Hydroxy-3-methyl-2-oxobutanoic acid + NADPH + H+ (R04440, EC 1.1.1.86). Catalysed by ketol-acid reductoisomerase: ilvC.
- Alternative to steps 2-3: (S)-2-Acetolactate => (R)-2,3-Dihydroxy-3-methylbutanoate. (R)-2,3-Dihydroxy-3-methylbutanoate + NADP+ <=> (S)-2-Acetolactate + NADPH + H+ (R04439, EC 1.1.1.86). Catalysed by ketol-acid reductoisomerase: ilvC.
4) (R)-2,3-Dihydroxy-3-methylbutanoate <=> 3-Methyl-2-oxobutanoic acid. (R)-2,3-Dihydroxy-3-methylbutanoate <=> 3-Methyl-2-oxobutanoic acid + H2O (R04441, EC 4.2.1.9). Catalysed by dihydroxy-acid dehydratase: ilvD (AB3M34_14725).
5) 3-Methyl-2-oxobutanoic acid <=> L-Valine. Reaction R01214.
6) New starting compound: 2-Oxobutanoate <=> (S)-2-Aceto-2-hydroxybutanoate. Pyruvate + 2-Oxobutanoate <=> (S)-2-Aceto-2-hydroxybutanoate + CO2 (R08648, EC 2.2.1.6). Catalysed by acetolactate synthase I/III small subunit: ilvN.
7) (S)-2-Aceto-2-hydroxybutanoate <=> (R)-3-Hydroxy-3-methyl-2-oxopentanoate (R05069, EC 1.1.1.86). Catalysed by ketol-acid reductoisomerase: ilvC.
8) (R)-3-Hydroxy-3-methyl-2-oxopentanoate <=> (R)-2,3-Dihydroxy-3-methylpentanoate. (R)-2,3-Dihydroxy-3-methylpentanoate + NADP+ <=> (R)-3-Hydroxy-3-methyl-2-oxopentanoate + NADPH + H+ (R05068, EC 1.1.1.86). Catalysed by ketol-acid reductoisomerase: ilvC.
9) (R)-2,3-Dihydroxy-3-methylpentanoate <=> (S)-3-Methyl-2-oxopentanoic acid. (R)-2,3-Dihydroxy-3-methylpentanoate <=> (S)-3-Methyl-2-oxopentanoic acid + H2O (R05070, EC 4.2.1.9). Catalysed by dihydroxy-acid dehydratase: ilvD.
10) (S)-3-Methyl-2-oxopentanoic acid <=> L-Isoleucine. Reaction R02199.

Histidine biosynthesis, PRPP => histidine (module M00026, complete in this genome)
1) 5-Phospho-alpha-D-ribose 1-diphosphate <=> 1-(5-Phospho-D-ribosyl)-ATP. 1-(5-Phospho-D-ribosyl)-ATP + Diphosphate <=> ATP + 5-Phospho-alpha-D-ribose 1-diphosphate (R01071, EC 2.4.2.17). Catalysed by ATP phosphoribosyltransferase: hisG (AB3M34_10350).
2) 1-(5-Phospho-D-ribosyl)-ATP <=> Phosphoribosyl-AMP. 1-(5-Phospho-D-ribosyl)-ATP + H2O <=> Phosphoribosyl-AMP + Diphosphate (R04035, EC 3.6.1.31). Catalysed by phosphoribosyl-ATP pyrophosphohydrolase: AB3M34_10345.
3) Phosphoribosyl-AMP <=> 5-(5-Phospho-D-ribosylaminoformimino)-1-(5-phosphoribosyl)-imidazole-4-carboxamide. Phosphoribosyl-AMP + H2O <=> 5-(5-Phospho-D-ribosylaminoformimino)-1-(5-phosphoribosyl)-imidazole-4-carboxamide (R04037, EC 3.5.4.19). Catalysed by phosphoribosyl-AMP cyclohydrolase: hisI (AB3M34_09310).
4) 5-(5-Phospho-D-ribosylaminoformimino)-1-(5-phosphoribosyl)-imidazole-4-carboxamide <=> N-(5'-Phospho-D-1'-ribulosylformimino)-5-amino-1-(5''-phospho-D-ribosyl)-4-imidazolecarboxamide. Reaction R04640.
5) N-(5'-Phospho-D-1'-ribulosylformimino)-5-amino-1-(5''-phospho-D-ribosyl)-4-imidazolecarboxamide <=> D-erythro-1-(Imidazol-4-yl)glycerol 3-phosphate. N-(5'-Phospho-D-1'-ribulosylformimino)-5-amino-1-(5''-phospho-D-ribosyl)-4-imidazolecarboxamide + L-Glutamine <=> D-erythro-1-(Imidazol-4-yl)glycerol 3-phosphate + 1-(5'-Phosphoribosyl)-5-amino-4-imidazolecarboxamide + L-Glutamate (R04558, EC 4.3.2.10). Catalysed by imidazole glycerol-phosphate synthase subunit HisF: hisF (AB3M34_09295); imidazole glycerol-phosphate synthase subunit HisH: hisH (AB3M34_09280).
6) D-erythro-1-(Imidazol-4-yl)glycerol 3-phosphate <=> 3-(Imidazol-4-yl)-2-oxopropyl phosphate. Reaction R03457.
7) 3-(Imidazol-4-yl)-2-oxopropyl phosphate <=> L-Histidinol phosphate. Reaction R03243.
8) L-Histidinol phosphate <=> L-Histidinol. Reaction R03013.
9) L-Histidinol <=> L-Histidinal. L-Histidinol + NAD+ <=> L-Histidinal + NADH + H+ (R03012, EC 1.1.1.23). Catalysed by histidinol dehydrogenase: hisD (AB3M34_09265).
10) L-Histidinal <=> L-Histidine. L-Histidinal + H2O + NAD+ <=> L-Histidine + NADH + H+ (R01163, EC 1.1.1.23). Catalysed by histidinol dehydrogenase: hisD.

Ornithine-ammonia cycle (module M00978, complete in this genome)
1) Ammonia <=> L-Glutamine. Reaction R00253.
2) L-Glutamine <=> Carbamoyl phosphate. 2 ATP + L-Glutamine + HCO3- + H2O <=> 2 ADP + Orthophosphate + L-Glutamate + Carbamoyl phosphate (R00575, EC 6.3.5.5). Catalysed by carbamoyl-phosphate synthase large subunit: carB (AB3M34_10240); carbamoyl-phosphate synthase small subunit: carA (AB3M34_10235).
3) Carbamoyl phosphate <=> L-Citrulline. Carbamoyl phosphate + L-Ornithine <=> Orthophosphate + L-Citrulline (R01398, EC 2.1.3.3). Catalysed by ornithine carbamoyltransferase: argF (AB3M34_10435).
4) L-Citrulline <=> N-(L-Arginino)succinate. Reaction R01954.
5) N-(L-Arginino)succinate <=> L-Arginine. N-(L-Arginino)succinate <=> Fumarate + L-Arginine (R01086, EC 4.3.2.1). Catalysed by argininosuccinate lyase: argH (AB3M34_10450).
6) L-Arginine <=> CO2 + Ammonia. L-Arginine + 2 H2O <=> L-Ornithine + CO2 + 2 Ammonia (R13308, EC 3.5.3.27). Catalysed by arginine dihydrolase: ddaH (AB3M34_04195).

Pantothenate biosynthesis, valine/L-aspartate => pantothenate (module M00119, complete in this genome)
1) L-Valine <=> 3-Methyl-2-oxobutanoic acid. Reaction R01214.
2) 3-Methyl-2-oxobutanoic acid <=> 2-Dehydropantoate. 5,10-Methylenetetrahydrofolate + 3-Methyl-2-oxobutanoic acid + H2O <=> Tetrahydrofolate + 2-Dehydropantoate (R01226, EC 2.1.2.11). Catalysed by 3-methyl-2-oxobutanoate hydroxymethyltransferase: panB (AB3M34_08640).
3) 2-Dehydropantoate <=> (R)-Pantoate. Reaction R02472.
4) New starting compound: L-Aspartate <=> beta-Alanine. L-Aspartate <=> beta-Alanine + CO2 (R00489, EC 4.1.1.11). Catalysed by aspartate 1-decarboxylase: panD (AB3M34_19565).
5) (R)-Pantoate + beta-Alanine <=> Pantothenate. ATP + (R)-Pantoate + beta-Alanine <=> AMP + Diphosphate + Pantothenate (R02473, EC 6.3.2.1). Catalysed by pantoate--beta-alanine ligase: panC (AB3M34_19570).

Leucine biosynthesis, 2-oxoisovalerate => 2-oxoisocaproate (module M00432, complete in this genome)
1) 3-Methyl-2-oxobutanoic acid + Acetyl-CoA <=> alpha-Isopropylmalate. alpha-Isopropylmalate + CoA <=> Acetyl-CoA + 3-Methyl-2-oxobutanoic acid + H2O (R01213, EC 2.3.3.13). Catalysed by 2-isopropylmalate synthase: leuA (AB3M34_08250), cimA (AB3M34_14630).
2) alpha-Isopropylmalate <=> (2R,3S)-3-Isopropylmalate. alpha-Isopropylmalate <=> 2-Isopropylmaleate + H2O (R03968, EC 4.2.1.33). Catalysed by 3-isopropylmalate/(R)-2-methylmalate dehydratase large subunit: leuC (AB3M34_08340), leuC (AB3M34_10725); 3-isopropylmalate/(R)-2-methylmalate dehydratase small subunit: leuD (AB3M34_08345). Then: (2R,3S)-3-Isopropylmalate <=> 2-Isopropylmaleate + H2O (R04001, EC 4.2.1.33). Catalysed by 3-isopropylmalate/(R)-2-methylmalate dehydratase large subunit: leuC; 3-isopropylmalate/(R)-2-methylmalate dehydratase small subunit: leuD.
3) (2R,3S)-3-Isopropylmalate => 4-Methyl-2-oxopentanoate. Reaction R04426 then R01652.

C5 isoprenoid biosynthesis, non-mevalonate pathway (module M00096, partly present)
1) D-Glyceraldehyde 3-phosphate + Pyruvate <=> 1-Deoxy-D-xylulose 5-phosphate. Pyruvate + D-Glyceraldehyde 3-phosphate <=> 1-Deoxy-D-xylulose 5-phosphate + CO2 (R05636, EC 2.2.1.7). Catalysed by 1-deoxy-D-xylulose-5-phosphate synthase: dxs (AB3M34_12300).
2) 1-Deoxy-D-xylulose 5-phosphate <=> 2-C-Methyl-D-erythritol 4-phosphate. 2-C-Methyl-D-erythritol 4-phosphate + NADP+ <=> 1-Deoxy-D-xylulose 5-phosphate + NADPH + H+ (R05688, EC 1.1.1.267). Catalysed by 1-deoxy-D-xylulose-5-phosphate reductoisomerase: dxr (AB3M34_13860).
3) 2-C-Methyl-D-erythritol 4-phosphate <=> 4-(Cytidine 5'-diphospho)-2-C-methyl-D-erythritol. Reaction R05633.
4) 4-(Cytidine 5'-diphospho)-2-C-methyl-D-erythritol <=> 2-Phospho-4-(cytidine 5'-diphospho)-2-C-methyl-D-erythritol. Reaction R05634.
5) 2-Phospho-4-(cytidine 5'-diphospho)-2-C-methyl-D-erythritol <=> 2-C-Methyl-D-erythritol 2,4-cyclodiphosphate. 2-Phospho-4-(cytidine 5'-diphospho)-2-C-methyl-D-erythritol <=> 2-C-Methyl-D-erythritol 2,4-cyclodiphosphate + CMP (R05637, EC 4.6.1.12). Catalysed by 2-C-methyl-D-erythritol 2,4-cyclodiphosphate synthase: ispF (AB3M34_03255).
6) 2-C-Methyl-D-erythritol 2,4-cyclodiphosphate <=> 1-Hydroxy-2-methyl-2-butenyl 4-diphosphate. 2-C-Methyl-D-erythritol 2,4-cyclodiphosphate + 2 Reduced ferredoxin <=> 1-Hydroxy-2-methyl-2-butenyl 4-diphosphate + H2O + 2 Oxidized ferredoxin (R08689, EC 1.17.7.1). Catalysed by (E)-4-hydroxy-3-methylbut-2-enyl-diphosphate synthase: ispG (AB3M34_13850). Alternatively: 1-Hydroxy-2-methyl-2-butenyl 4-diphosphate + H2O + Oxidized flavodoxin <=> 2-C-Methyl-D-erythritol 2,4-cyclodiphosphate + Reduced flavodoxin (R10859, EC 1.17.7.3). Catalysed by (E)-4-hydroxy-3-methylbut-2-enyl-diphosphate synthase: ispG.
7) 1-Hydroxy-2-methyl-2-butenyl 4-diphosphate <=> Isopentenyl diphosphate. Reaction R05884.
8) Isopentenyl diphosphate <=> Dimethylallyl diphosphate (R01123, EC 5.3.3.2). Catalysed by isopentenyl-diphosphate Delta-isomerase: idi (AB3M34_16570).

Lysine biosynthesis, DAP aminotransferase pathway, aspartate => lysine (module M00527, partly present)
1) L-Aspartate <=> 4-Phospho-L-aspartate. Reaction R00480.
2) 4-Phospho-L-aspartate <=> L-Aspartate 4-semialdehyde. Reaction R02291.
3) L-Aspartate 4-semialdehyde <=> (2S,4S)-4-Hydroxy-2,3,4,5-tetrahydrodipicolinate. L-Aspartate 4-semialdehyde + Pyruvate <=> (2S,4S)-4-Hydroxy-2,3,4,5-tetrahydrodipicolinate + H2O (R10147, EC 4.3.3.7). Catalysed by 4-hydroxy-tetrahydrodipicolinate synthase: AB3M34_15505.
4) (2S,4S)-4-Hydroxy-2,3,4,5-tetrahydrodipicolinate <=> 2,3,4,5-Tetrahydrodipicolinate. 2,3,4,5-Tetrahydrodipicolinate + NAD+ + H2O <=> (2S,4S)-4-Hydroxy-2,3,4,5-tetrahydrodipicolinate + NADH + H+ (R04198, EC 1.17.1.8). Catalysed by 4-hydroxy-tetrahydrodipicolinate reductase: dapB (AB3M34_13620). Alternatively: 2,3,4,5-Tetrahydrodipicolinate + NADP+ + H2O <=> (2S,4S)-4-Hydroxy-2,3,4,5-tetrahydrodipicolinate + NADPH + H+ (R04199, EC 1.17.1.8). Catalysed by 4-hydroxy-tetrahydrodipicolinate reductase: dapB.
5) 2,3,4,5-Tetrahydrodipicolinate <=> LL-2,6-Diaminoheptanedioate. Reaction R07613.
6) LL-2,6-Diaminoheptanedioate <=> meso-2,6-Diaminoheptanedioate (R02735, EC 5.1.1.7). Catalysed by diaminopimelate epimerase: dapF (AB3M34_13260).
7) meso-2,6-Diaminoheptanedioate <=> L-Lysine. meso-2,6-Diaminoheptanedioate <=> L-Lysine + CO2 (R00451, EC 4.1.1.20). Catalysed by diaminopimelate decarboxylase: lysA (AB3M34_07160).

Shikimate pathway, phosphoenolpyruvate + erythrose-4P => chorismate (module M00022, partly present)
1) Phosphoenolpyruvate + D-Erythrose 4-phosphate <=> 2-Dehydro-3-deoxy-D-arabino-heptonate 7-phosphate. Phosphoenolpyruvate + D-Erythrose 4-phosphate + H2O <=> 2-Dehydro-3-deoxy-D-arabino-heptonate 7-phosphate + Orthophosphate (R01826, EC 2.5.1.54). Catalysed by 3-deoxy-7-phosphoheptulonate synthase: AB3M34_09030.
2) 2-Dehydro-3-deoxy-D-arabino-heptonate 7-phosphate <=> 3-Dehydroquinate. 2-Dehydro-3-deoxy-D-arabino-heptonate 7-phosphate <=> 3-Dehydroquinate + Orthophosphate (R03083, EC 4.2.3.4). Catalysed by 3-dehydroquinate synthase: aroB (AB3M34_10170).
3) 3-Dehydroquinate <=> 3-Dehydroshikimate. 3-Dehydroquinate <=> 3-Dehydroshikimate + H2O (R03084, EC 4.2.1.10). Catalysed by 3-dehydroquinate dehydratase II: aroQ (AB3M34_02665).
4) 3-Dehydroshikimate <=> Shikimate. Reaction R02413.
5) Shikimate <=> Shikimate 3-phosphate. Reaction R02412.
6) Shikimate 3-phosphate <=> 5-O-(1-Carboxyvinyl)-3-phosphoshikimate. Phosphoenolpyruvate + Shikimate 3-phosphate <=> Orthophosphate + 5-O-(1-Carboxyvinyl)-3-phosphoshikimate (R03460, EC 2.5.1.19). Catalysed by 3-phosphoshikimate 1-carboxyvinyltransferase: aroA (AB3M34_07030).
7) 5-O-(1-Carboxyvinyl)-3-phosphoshikimate <=> Chorismate. 5-O-(1-Carboxyvinyl)-3-phosphoshikimate <=> Chorismate + Orthophosphate (R01714, EC 4.2.3.5). Catalysed by chorismate synthase: aroC (AB3M34_10160).

Heme biosynthesis, plants and bacteria, glutamate => heme (module M00121, partly present)
1) L-Glutamate <=> L-Glutamyl-tRNA(Glu). tRNA(Glu) + L-Glutamate + ATP <=> L-Glutamyl-tRNA(Glu) + Diphosphate + AMP (R05578, EC 6.1.1.17). Catalysed by glutamyl-tRNA synthetase: gltX (AB3M34_08310), gluQRS (AB3M34_21300).
2) L-Glutamyl-tRNA(Glu) <=> (S)-4-Amino-5-oxopentanoate. Reaction R04109.
3) (S)-4-Amino-5-oxopentanoate <=> 5-Aminolevulinate. Reaction R02272.
4) 5-Aminolevulinate <=> Porphobilinogen. 2 5-Aminolevulinate <=> Porphobilinogen + 2 H2O (R00036, EC 4.2.1.24). Catalysed by porphobilinogen synthase: hemB (AB3M34_19355).
5) Porphobilinogen <=> Hydroxymethylbilane. 4 Porphobilinogen + H2O <=> Hydroxymethylbilane + 4 Ammonia (R00084, EC 2.5.1.61). Catalysed by hydroxymethylbilane synthase: hemC (AB3M34_19365).
6) Hydroxymethylbilane <=> Uroporphyrinogen III. Reaction R03165.
7) Uroporphyrinogen III <=> Coproporphyrinogen III. Uroporphyrinogen III <=> Coproporphyrinogen III + 4 CO2 (R03197, EC 4.1.1.37). Catalysed by uroporphyrinogen decarboxylase: hemE (AB3M34_09780).
8) Coproporphyrinogen III <=> Protoporphyrinogen IX. Reaction R03220 or R06895.
9) Protoporphyrinogen IX <=> Protoporphyrin. Protoporphyrinogen IX + 3 Oxygen <=> Protoporphyrin + 3 Hydrogen peroxide (R03222, EC 1.3.3.4). Catalysed by protoporphyrinogen/coproporphyrinogen III oxidase: hemG (AB3M34_09785).
10) Protoporphyrin <=> Heme. Reaction R00310.

Siroheme biosynthesis, glutamyl-tRNA => siroheme (module M00846, partly present)
1) L-Glutamyl-tRNA(Glu) <=> (S)-4-Amino-5-oxopentanoate. Reaction R04109.
2) (S)-4-Amino-5-oxopentanoate <=> 5-Aminolevulinate. Reaction R02272.
3) 5-Aminolevulinate <=> Porphobilinogen. Reaction R00036 (hemB), as in step 4 of module M00121.
4) Porphobilinogen <=> Hydroxymethylbilane. Reaction R00084 (hemC), as in step 5 of module M00121.
5) Hydroxymethylbilane <=> Uroporphyrinogen III. Reaction R03165.
6) Uroporphyrinogen III <=> Precorrin 2. 2 S-Adenosyl-L-methionine + Uroporphyrinogen III <=> 2 S-Adenosyl-L-homocysteine + Precorrin 2 (R03194, EC 2.1.1.107). Catalysed by uroporphyrin-III C-methyltransferase / precorrin-2 dehydrogenase / sirohydrochlorin ferrochelatase: cobA (AB3M34_20065).
7) Precorrin 2 <=> Sirohydrochlorin. Precorrin 2 + NAD+ <=> Sirohydrochlorin + NADH + H+ (R03947, EC 1.3.1.76). Catalysed by uroporphyrin-III C-methyltransferase / precorrin-2 dehydrogenase / sirohydrochlorin ferrochelatase: cobA.
8) Sirohydrochlorin <=> Siroheme. Siroheme + 2 H+ <=> Fe2+ + Sirohydrochlorin (R02864, EC 4.99.1.4). Catalysed by uroporphyrin-III C-methyltransferase / precorrin-2 dehydrogenase / sirohydrochlorin ferrochelatase: cobA.

Trehalose biosynthesis, D-glucose-1P => trehalose (module M00565, partly present)
1) D-Glucose 1-phosphate <=> ADP-glucose. ATP + D-Glucose 1-phosphate <=> Diphosphate + ADP-glucose (R00948, EC 2.7.7.27). Catalysed by glucose-1-phosphate adenylyltransferase: AB3M34_10915.
2) ADP-glucose <=> Amylose. Reaction R02421.
3) Amylose <=> Starch (R02110, EC 2.4.1.18). Catalysed by 1,4-alpha-glucan branching enzyme: glgB (AB3M34_14990).
4) Starch <=> Maltodextrin. Starch + n H2O <=> (n+1) Maltodextrin (R11261, EC 3.2.1.68). Catalysed by isoamylase: glgX (AB3M34_14965).
5) Maltodextrin <=> 1-alpha-D-[(1->4)-alpha-D-Glucosyl](n-1)-alpha-D-glucopyranoside. Reaction R01824.
6) 1-alpha-D-[(1->4)-alpha-D-Glucosyl](n-1)-alpha-D-glucopyranoside <=> alpha,alpha-Trehalose. Reaction R11256.

Further reactions
- Acetyl-CoA <=> Acetoacetyl-CoA. 2 Acetyl-CoA <=> CoA + Acetoacetyl-CoA (R00238, EC 2.3.1.9). Catalysed by acetyl-CoA C-acetyltransferase: AB3M34_02050, AB3M34_03865, AB3M34_15745.
- Isochorismate <=> 2-Succinyl-5-enolpyruvyl-6-hydroxy-3-cyclohexene-1-carboxylate. Isochorismate + 2-Oxoglutarate <=> 2-Succinyl-5-enolpyruvyl-6-hydroxy-3-cyclohexene-1-carboxylate + CO2 (R08165, EC 2.2.1.9). Catalysed by 2-succinyl-5-enolpyruvyl-6-hydroxy-3-cyclohexene-1-carboxylate synthase: menD (AB3M34_19200).
- 2-Succinylbenzoyl-CoA <=> 1,4-Dihydroxy-2-naphthoyl-CoA. 2-Succinylbenzoyl-CoA <=> 1,4-Dihydroxy-2-naphthoyl-CoA + H2O (R07263, EC 4.1.3.36). Catalysed by naphthoate synthase: menB (AB3M34_02840).
- 1,4-Dihydroxy-2-naphthoyl-CoA <=> 1,4-Dihydroxy-2-naphthoate. 1,4-Dihydroxy-2-naphthoyl-CoA + H2O <=> 1,4-Dihydroxy-2-naphthoate + CoA (R07262, EC 3.1.2.28). Catalysed by 1,4-dihydroxy-2-naphthoyl-CoA hydrolase: AB3M34_21205.
- Glycolate + Oxygen <=> Glyoxylate + Hydrogen peroxide (R00475, EC 1.1.3.15). Catalysed by glycolate dehydrogenase FAD-linked subunit: AB3M34_17150.
- Hydrogen peroxide <=> Oxygen. 2 Hydrogen peroxide <=> Oxygen + 2 H2O (R00009, EC 1.11.1.6). Catalysed by catalase: AB3M34_13370.
- Glycine <=> L-Serine. 5,10-Methylenetetrahydrofolate + Glycine + H2O <=> Tetrahydrofolate + L-Serine (R00945, EC 2.1.2.1). Catalysed by glycine hydroxymethyltransferase: glyA (AB3M34_00085).
- Glycine <=> Ammonia. Glycine + Tetrahydrofolate + NAD+ <=> 5,10-Methylenetetrahydrofolate + Ammonia + CO2 + NADH + H+ (R01221, EC 1.4.1.27). Catalysed by glycine cleavage system P protein (glycine dehydrogenase): gcvP (AB3M34_10990); dihydrolipoyl dehydrogenase: lpdA (AB3M34_08760), lpdA (AB3M34_20125); glycine cleavage system T protein (aminomethyltransferase): gcvT (AB3M34_08775); glycine cleavage system H protein: gcvH (AB3M34_10965).
- 2,5-Diamino-6-(5-phospho-D-ribosylamino)pyrimidin-4(3H)-one <=> 5-Amino-6-(5'-phosphoribosylamino)uracil. 2,5-Diamino-6-(5-phospho-D-ribosylamino)pyrimidin-4(3H)-one + H2O <=> 5-Amino-6-(5'-phosphoribosylamino)uracil + Ammonia (R03459, EC 3.5.4.26). Catalysed by diaminohydroxyphosphoribosylaminopyrimidine deaminase / 5-amino-6-(5-phosphoribosylamino)uracil reductase: ribD (AB3M34_10320).
- 5-Amino-6-(5'-phosphoribosylamino)uracil <=> 5-Amino-6-(5'-phospho-D-ribitylamino)uracil. 5-Amino-6-(5'-phospho-D-ribitylamino)uracil + NADP+ <=> 5-Amino-6-(5'-phosphoribosylamino)uracil + NADPH + H+ (R03458, EC 1.1.1.193). Catalysed by diaminohydroxyphosphoribosylaminopyrimidine deaminase / 5-amino-6-(5-phosphoribosylamino)uracil reductase: ribD.
- 5-Amino-6-(1-D-ribitylamino)uracil + L-3,4-Dihydroxybutan-2-one 4-phosphate <=> 6,7-Dimethyl-8-(D-ribityl)lumazine. 5-Amino-6-(1-D-ribitylamino)uracil + L-3,4-Dihydroxybutan-2-one 4-phosphate <=> 6,7-Dimethyl-8-(D-ribityl)lumazine + 2 H2O + Orthophosphate (R04457, EC 2.5.1.78). Catalysed by 6,7-dimethyl-8-ribityllumazine synthase: ribH (AB3M34_10340).
- 3,4-Dihydroxy-L-phenylalanine <=> 4,5-seco-Dopa. 3,4-Dihydroxy-L-phenylalanine + Oxygen <=> 4,5-seco-Dopa (R08836, EC 1.13.11.-). Catalysed by 4,5-DOPA dioxygenase extradiol: ygiD (AB3M34_01000).
- Indoleglycerol phosphate <=> Indole. Indoleglycerol phosphate <=> Indole + D-Glyceraldehyde 3-phosphate (R02340, EC 4.2.1.20). Catalysed by tryptophan synthase alpha chain: trpA (AB3M34_09350); tryptophan synthase beta chain: trpB (AB3M34_09345); tryptophan synthase beta chain: AB3M34_07765.
- L-Methionine <=> S-Adenosyl-L-methionine. Orthophosphate + Diphosphate + S-Adenosyl-L-methionine <=> ATP + L-Methionine + H2O (R00177, EC 2.5.1.6). Catalysed by S-adenosylmethionine synthetase: metK (AB3M34_10285).
- 1-(2-Carboxyphenylamino)-1-deoxy-D-ribulose 5-phosphate <=> Indoleglycerol phosphate. 1-(2-Carboxyphenylamino)-1-deoxy-D-ribulose 5-phosphate <=> Indoleglycerol phosphate + CO2 + H2O (R03508, EC 4.1.1.48). Catalysed by indole-3-glycerol phosphate synthase: trpC (AB3M34_09340).
- Indoleglycerol phosphate <=> L-Tryptophan. L-Serine + Indoleglycerol phosphate <=> L-Tryptophan + D-Glyceraldehyde 3-phosphate + H2O (R02722, EC 4.2.1.20). Catalysed by tryptophan synthase alpha chain: trpA; tryptophan synthase beta chain: trpB; tryptophan synthase beta chain: AB3M34_07765.
- L-Homoserine <=> O-Phospho-L-homoserine. ATP + L-Homoserine <=> ADP + O-Phospho-L-homoserine (R01771, EC 2.7.1.39). Catalysed by homoserine kinase: thrB (AB3M34_07175).
- O-Phospho-L-homoserine <=> L-Threonine. O-Phospho-L-homoserine + H2O <=> L-Threonine + Orthophosphate (R01466, EC 4.2.3.1). Catalysed by threonine synthase: thrC (AB3M34_04590), thrC (AB3M34_07170).
- D-Glucose 1-phosphate <=> dTDP-glucose. dTTP + D-Glucose 1-phosphate <=> Diphosphate + dTDP-glucose (R02328, EC 2.7.7.24). Catalysed by glucose-1-phosphate thymidylyltransferase: rfbA (AB3M34_19615).
- Phenylpyruvate <=> L-Phenylalanine. L-Phenylalanine + 2-Oxoglutarate <=> Phenylpyruvate + L-Glutamate (R00694, EC 2.6.1.1). Catalysed by aspartate aminotransferase: AB3M34_15495.
- Fe-coproporphyrin III <=> Heme. Fe-coproporphyrin III + 2 Hydrogen peroxide <=> Heme + 2 CO2 + 4 H2O (R11522, EC 1.3.98.5). Catalysed by hydrogen peroxide-dependent heme synthase: hemQ (AB3M34_09790).
